bin_24_unicycler (gzampieri/coco_paper): Glutamate metabolism
Organism: an organism or community that the file does not name
4 reactions and 4 genes.
The model file names no subsystems; reactions are grouped by the subsystem or pathway that their identifiers have in BiGG, VMH, KEGG or MetaCyc, so a group may be only a fragment of its pathway.

reaction | equation | compartment | EC | gene rule | PMID
Glutamate dehydrogenase  NAD | L-Glutamate + H2O + NAD+ -> 2-Oxoglutarate + H+ + NADH + Ammonium | cytosol | 1.4.1.4 | bin_24_unicycler__2_123 | -
Glutamate dehydrogenase (NADP) | L-Glutamate + H2O + NADP+ <-> 2-Oxoglutarate + H+ + NADPH + Ammonium | cytosol | 1.4.1.4 | bin_24_unicycler__2_123 | -
Glutamate synthase  NADH2 | 2-Oxoglutarate + L-Glutamine + H+ + NADH -> 2 L-Glutamate + NAD+ | cytosol | 1.4.1.14 | bin_24_unicycler__1_160 and bin_24_unicycler__1_163 | -
Glutamate synthase (NADPH) | 2-Oxoglutarate + L-Glutamine + H+ + NADPH -> 2 L-Glutamate + NADP+ | cytosol | 1.4.1.13 | bin_24_unicycler__3_122 | -

Genes: bin_24_unicycler__2_123, bin_24_unicycler__1_160, bin_24_unicycler__1_163, bin_24_unicycler__3_122